GCA_003697165.2 (dienerlab/2026_strain_course): 1,3-propanediol biosynthesis (engineered)
Organism: an organism or community that the file does not name
63 reactions and 15 genes.

1. ATP:D-fructose 6-phosphotransferase, EC 2.7.1.1, 2.7.1.2
   ATP + D-Fructose -> H+ + ADP + D-fructose-6-phosphate  (cytosol)
   Genes: CP033092_2_1407

2. ATP:D-fructose-6-phosphate 1-phosphotransferase, EC 2.7.1.11
   ATP + D-fructose-6-phosphate -> H+ + ADP + D-fructose-1,6-bisphosphate  (cytosol)
   Genes: CP033092_2_2163 or CP033092_2_4372

3. D-fructose-1,6-bisphosphate D-glyceraldehyde-3-phosphate-lyase (glycerone-phosphate-forming), EC 4.1.2.13
   D-fructose-1,6-bisphosphate <-> Glycerone-phosphate + Glyceraldehyde3-phosphate  (cytosol)
   Genes: CP033092_2_1742 or CP033092_2_1743 or CP033092_2_465 or CP033092_2_574 or CP033092_2_877

4. sn-Glycerol-3-phosphate:NAD+ 2-oxidoreductase, EC 1.1.1.94
   H+ + NADH + Glycerone-phosphate -> NAD + Glycerol-3-phosphate  (cytosol)
   Genes: CP033092_2_96

5. Sedoheptulose 1,7-bisphosphate D-glyceraldehyde-3-phosphate-lyase, EC 4.1.2.13
   Sedoheptulose 1,7-bisphosphate <-> Glycerone-phosphate + D-Erythrose4-phosphate  (cytosol)
   Genes: CP033092_2_1742 or CP033092_2_1743 or CP033092_2_465 or CP033092_2_574 or CP033092_2_877

6. D-Fructose 1-phosphate D-glyceraldehyde-3-phosphate-lyase, EC 4.1.2.13
   D-fructose-1-phosphate <-> Glycerone-phosphate + D-Glyceraldehyde  (cytosol)
   Genes: CP033092_2_1742 or CP033092_2_1743 or CP033092_2_465 or CP033092_2_574 or CP033092_2_877

7. beta-D-fructose-1,6-bisphosphate D-glyceraldehyde-3-phosphate-lyase (glycerone-phosphate-forming), EC 4.1.2.13
   1,6-di-O-phosphonato-beta-D-fructofuranose <-> Glycerone-phosphate + Glyceraldehyde3-phosphate  (cytosol)
   Genes: CP033092_2_1742 or CP033092_2_1743 or CP033092_2_465 or CP033092_2_574 or CP033092_2_877

8. CTP:D-fructose-6-phosphate 1-phosphotransferase, EC 2.7.1.11
   CTP + D-fructose-6-phosphate -> H+ + CDP + D-fructose-1,6-bisphosphate  (cytosol)
   Genes: CP033092_2_2163 or CP033092_2_4372

9. UTP:D-fructose-6-phosphate 1-phosphotransferase, EC 2.7.1.11
   UTP + D-fructose-6-phosphate -> H+ + UDP + D-fructose-1,6-bisphosphate  (cytosol)
   Genes: CP033092_2_2163 or CP033092_2_4372

10. ITP:D-fructose-6-phosphate 1-phosphotransferase, EC 2.7.1.11
   ITP + D-fructose-6-phosphate -> H+ + IDP + D-fructose-1,6-bisphosphate  (cytosol)
   Genes: CP033092_2_2163 or CP033092_2_4372

11. D-glucose-6-phosphate aldose-ketose-isomerase, EC 5.3.1.9
   D-glucose-6-phosphate <-> D-fructose-6-phosphate  (cytosol)
   Genes: CP033092_2_4256 or CP033092_2_935

12. beta-D-Glucose 6-phosphate ketol-isomerase, EC 5.3.1.9
   beta-D-Glucose 6-phosphate <-> D-fructose-6-phosphate  (cytosol)
   Genes: CP033092_2_4256 or CP033092_2_935

13. ITP:D-fructose 6-phosphotransferase, EC 2.7.1.1, 2.7.1.2
   D-Fructose + ITP -> H+ + IDP + D-fructose-6-phosphate  (cytosol)
   Genes: CP033092_2_1407

14. dATP:D-fructose 6-phosphotransferase, EC 2.7.1.1, 2.7.1.2
   D-Fructose + dATP -> H+ + D-fructose-6-phosphate + dADP  (cytosol)
   Genes: CP033092_2_1407

15. ATP:D-mannose 6-phosphotransferase, EC 2.7.1.1, 2.7.1.2
   ATP + D-Mannose -> H+ + ADP + D-mannose-6-phosphate  (cytosol)
   Genes: CP033092_2_1407

16. ITP:D-mannose 6-phosphotransferase, EC 2.7.1.1, 2.7.1.2
   ITP + D-Mannose -> H+ + IDP + D-mannose-6-phosphate  (cytosol)
   Genes: CP033092_2_1407

17. dATP:D-mannose 6-phosphotransferase, EC 2.7.1.1, 2.7.1.2
   dATP + D-Mannose -> H+ + D-mannose-6-phosphate + dADP  (cytosol)
   Genes: CP033092_2_1407

18. ATP:beta-D-glucose 6-phosphotransferase, EC 2.7.1.1, 2.7.1.2
   beta-D-Glucose + ATP -> H+ + ADP + beta-D-Glucose 6-phosphate  (cytosol)
   Genes: CP033092_2_1407

19. alpha-D-Glucose 6-phosphate ketol-isomerase, EC 5.3.1.9
   D-glucose-6-phosphate <-> beta-D-Glucose 6-phosphate  (cytosol)
   Genes: CP033092_2_4256 or CP033092_2_935

20. ATP:Sedoheptulose 7-phosphate 1-phosphotransferase, EC 2.7.1.11
   ATP + Sedoheptulose7-phosphate -> H+ + ADP + Sedoheptulose 1,7-bisphosphate  (cytosol)
   Genes: CP033092_2_2163 or CP033092_2_4372

21. CTP:Sedoheptulose 7-phosphate 1-phosphotransferase, EC 2.7.1.11
   CTP + Sedoheptulose7-phosphate -> H+ + CDP + Sedoheptulose 1,7-bisphosphate  (cytosol)
   Genes: CP033092_2_2163 or CP033092_2_4372

22. UTP:Sedoheptulose 7-phosphate 1-phosphotransferase, EC 2.7.1.11
   UTP + Sedoheptulose7-phosphate -> H+ + UDP + Sedoheptulose 1,7-bisphosphate  (cytosol)
   Genes: CP033092_2_2163 or CP033092_2_4372

23. ITP:Sedoheptulose 7-phosphate 1-phosphotransferase, EC 2.7.1.11
   ITP + Sedoheptulose7-phosphate -> H+ + IDP + Sedoheptulose 1,7-bisphosphate  (cytosol)
   Genes: CP033092_2_2163 or CP033092_2_4372

24. ATP:D-glucosamine 6-phosphotransferase, EC 2.7.1.1, 2.7.1.2
   ATP + GLUM -> H+ + ADP + D-Glucosamine phosphate  (cytosol)
   Genes: CP033092_2_1407

25. ITP:D-glucosamine 6-phosphotransferase, EC 2.7.1.1, 2.7.1.2
   ITP + GLUM -> H+ + IDP + D-Glucosamine phosphate  (cytosol)
   Genes: CP033092_2_1407

26. dATP:D-glucosamine 6-phosphotransferase, EC 2.7.1.1, 2.7.1.2
   dATP + GLUM -> H+ + D-Glucosamine phosphate + dADP  (cytosol)
   Genes: CP033092_2_1407

27. ATP:D-hexose 6-phosphotransferase, EC 2.7.1.1, 2.7.1.2
   ATP + D-Hexose -> ADP + D-Hexose 6-phosphate  (cytosol)
   Genes: CP033092_2_1407

28. ITP:D-hexose 6-phosphotransferase, EC 2.7.1.1, 2.7.1.2
   ITP + D-Hexose -> IDP + D-Hexose 6-phosphate  (cytosol)
   Genes: CP033092_2_1407

29. dATP:D-hexose 6-phosphotransferase, EC 2.7.1.1, 2.7.1.2
   dATP + D-Hexose -> dADP + D-Hexose 6-phosphate  (cytosol)
   Genes: CP033092_2_1407

30. ATP:D-hexose 6-phosphotransferase, EC 2.7.1.1, 2.7.1.2
   ATP + Sorbitol -> H+ + ADP + Sorbitol 6-phosphate  (cytosol)
   Genes: CP033092_2_1407

31. ITP:D-hexose 6-phosphotransferase, EC 2.7.1.1, 2.7.1.2
   ITP + Sorbitol -> H+ + IDP + Sorbitol 6-phosphate  (cytosol)
   Genes: CP033092_2_1407

32. dATP:D-hexose 6-phosphotransferase, EC 2.7.1.1, 2.7.1.2
   Sorbitol + dATP -> H+ + dADP + Sorbitol 6-phosphate  (cytosol)
   Genes: CP033092_2_1407

33. ATP:D-tagatose-6-phosphate 1-phosphotransferase, EC 2.7.1.11
   ATP + D-Tagatose 6-phosphate -> H+ + ADP + D-Tagatose 1,6-biphosphate  (cytosol)
   Genes: CP033092_2_2163 or CP033092_2_4372

34. CTP:D-Tagatose 6-phosphate 1-phosphotransferase, EC 2.7.1.11
   CTP + D-Tagatose 6-phosphate -> H+ + CDP + D-Tagatose 1,6-biphosphate  (cytosol)
   Genes: CP033092_2_2163 or CP033092_2_4372

35. UTP:D-Tagatose 6-phosphate 1-phosphotransferase, EC 2.7.1.11
   UTP + D-Tagatose 6-phosphate -> H+ + UDP + D-Tagatose 1,6-biphosphate  (cytosol)
   Genes: CP033092_2_2163 or CP033092_2_4372

36. ITP:D-Tagatose 6-phosphate 1-phosphotransferase, EC 2.7.1.11
   ITP + D-Tagatose 6-phosphate -> H+ + IDP + D-Tagatose 1,6-biphosphate  (cytosol)
   Genes: CP033092_2_2163 or CP033092_2_4372

37. D-glucose transport in via proton symport
   D-Glucose [extracellular space] + H+ [extracellular space] -> H+ [cytosol] + D-Glucose [cytosol]
   Genes: CP033092_2_1004 or CP033092_2_1669 or CP033092_2_31 or CP033092_2_855

38. ATP:D-glucose 6-phosphotransferase, EC 2.7.1.1, 2.7.1.2
   D-Glucose + ATP -> H+ + ADP + D-glucose-6-phosphate  (cytosol)
   Genes: CP033092_2_1407

39. ITP:D-glucose 6-phosphotransferase, EC 2.7.1.1, 2.7.1.2
   D-Glucose + ITP -> H+ + D-glucose-6-phosphate + IDP  (cytosol)
   Genes: CP033092_2_1407

40. dATP:D-glucose 6-phosphotransferase, EC 2.7.1.1, 2.7.1.2
   D-Glucose + dATP -> H+ + D-glucose-6-phosphate + dADP  (cytosol)
   Genes: CP033092_2_1407

41. ITP:D-glucose 6-phosphotransferase, EC 2.7.1.1, 2.7.1.2
   ITP + ALPHA-D-GLUCOSE -> H+ + IDP + 6-O-phosphonato-alpha-D-glucopyranose  (cytosol)
   Genes: CP033092_2_1407

42. alpha-D-Glucose 6-phosphate ketol-isomerase, EC 5.3.1.9
   6-O-phosphonato-alpha-D-glucopyranose <-> 6-O-phosphonato-beta-D-fructofuranose  (cytosol)
   Genes: CP033092_2_4256 or CP033092_2_935

43. CTP:D-fructose-6-phosphate 1-phosphotransferase, EC 2.7.1.11
   CTP + 6-O-phosphonato-beta-D-fructofuranose -> H+ + CDP + 1,6-di-O-phosphonato-beta-D-fructofuranose  (cytosol)
   Genes: CP033092_2_2163 or CP033092_2_4372

44. UTP:D-fructose-6-phosphate 1-phosphotransferase, EC 2.7.1.11
   UTP + 6-O-phosphonato-beta-D-fructofuranose -> H+ + UDP + 1,6-di-O-phosphonato-beta-D-fructofuranose  (cytosol)
   Genes: CP033092_2_2163 or CP033092_2_4372

45. ITP:D-fructose-6-phosphate 1-phosphotransferase, EC 2.7.1.11
   ITP + 6-O-phosphonato-beta-D-fructofuranose -> H+ + IDP + 1,6-di-O-phosphonato-beta-D-fructofuranose  (cytosol)
   Genes: CP033092_2_2163 or CP033092_2_4372

46. ATP:D-fructose-6-phosphate 1-phosphotransferase, EC 2.7.1.11
   ATP + 6-O-phosphonato-beta-D-fructofuranose -> H+ + ADP + 1,6-di-O-phosphonato-beta-D-fructofuranose  (cytosol)
   Genes: CP033092_2_2163 or CP033092_2_4372

47. ITP:D-glucose 6-phosphotransferase, EC 2.7.1.1, 2.7.1.2
   beta-D-Glucose + ITP -> H+ + IDP + beta-D-Glucose 6-phosphate  (cytosol)
   Genes: CP033092_2_1407

48. ATP:D-fructose 6-phosphotransferase, EC 2.7.1.1, 2.7.1.2
   ATP + D-Fructose -> H+ + ADP + 6-O-phosphonato-beta-D-fructofuranose  (cytosol)
   Genes: CP033092_2_1407

49. ITP:D-fructose 6-phosphotransferase, EC 2.7.1.1, 2.7.1.2
   D-Fructose + ITP -> H+ + IDP + 6-O-phosphonato-beta-D-fructofuranose  (cytosol)
   Genes: CP033092_2_1407

50. dATP:D-glucose 6-phosphotransferase, EC 2.7.1.1, 2.7.1.2
   dATP + ALPHA-D-GLUCOSE -> H+ + dADP + 6-O-phosphonato-alpha-D-glucopyranose  (cytosol)
   Genes: CP033092_2_1407

51. dATP:D-glucose 6-phosphotransferase, EC 2.7.1.1, 2.7.1.2
   beta-D-Glucose + dATP -> H+ + dADP + beta-D-Glucose 6-phosphate  (cytosol)
   Genes: CP033092_2_1407

52. dATP:D-fructose 6-phosphotransferase, EC 2.7.1.1, 2.7.1.2
   D-Fructose + dATP -> H+ + dADP + 6-O-phosphonato-beta-D-fructofuranose  (cytosol)
   Genes: CP033092_2_1407

53. ATP:D-mannose 6-phosphotransferase, EC 2.7.1.1, 2.7.1.2
   ATP + ALPHA-D-MANNOSE -> H+ + ADP + D-mannose-6-phosphate  (cytosol)
   Genes: CP033092_2_1407

54. ATP:D-mannose 6-phosphotransferase, EC 2.7.1.1, 2.7.1.2
   ATP + beta-D-Mannose -> H+ + ADP + D-mannose-6-phosphate  (cytosol)
   Genes: CP033092_2_1407

55. ITP:D-mannose 6-phosphotransferase, EC 2.7.1.1, 2.7.1.2
   ITP + ALPHA-D-MANNOSE -> H+ + IDP + D-mannose-6-phosphate  (cytosol)
   Genes: CP033092_2_1407

56. ITP:D-mannose 6-phosphotransferase, EC 2.7.1.1, 2.7.1.2
   ITP + beta-D-Mannose -> H+ + IDP + D-mannose-6-phosphate  (cytosol)
   Genes: CP033092_2_1407

57. dATP:D-mannose 6-phosphotransferase, EC 2.7.1.1, 2.7.1.2
   dATP + ALPHA-D-MANNOSE -> H+ + D-mannose-6-phosphate + dADP  (cytosol)
   Genes: CP033092_2_1407

58. dATP:D-mannose 6-phosphotransferase, EC 2.7.1.1, 2.7.1.2
   dATP + beta-D-Mannose -> H+ + D-mannose-6-phosphate + dADP  (cytosol)
   Genes: CP033092_2_1407

59. ATP:alpha-D-glucose 6-phosphotransferase, EC 2.7.1.1, 2.7.1.2
   ATP + ALPHA-D-GLUCOSE -> H+ + ADP + 6-O-phosphonato-alpha-D-glucopyranose  (cytosol)
   Genes: CP033092_2_1407

60. ATP:D-glucosamine 6-phosphotransferase, EC 2.7.1.1, 2.7.1.2
   ATP + beta-D-Glucosamine -> H+ + ADP + D-Glucosamine phosphate  (cytosol)
   Genes: CP033092_2_1407

61. ITP:D-glucosamine 6-phosphotransferase, EC 2.7.1.1, 2.7.1.2
   ITP + beta-D-Glucosamine -> H+ + IDP + D-Glucosamine phosphate  (cytosol)
   Genes: CP033092_2_1407

62. dATP:D-glucosamine 6-phosphotransferase, EC 2.7.1.1, 2.7.1.2
   dATP + beta-D-Glucosamine -> H+ + D-Glucosamine phosphate + dADP  (cytosol)
   Genes: CP033092_2_1407

63. ATP:D-fructose 6-phosphotransferase, EC 2.7.1.1, 2.7.1.2
   ATP + FRUCTOSE -> H+ + ADP + 6-O-phosphonato-beta-D-fructofuranose  (cytosol)
   Genes: CP033092_2_1407